Fructose and mannose metabolism in Magnetococcus marinus MC-1
Subsystem of KBase model GCF_000014865.1, a genome-scale metabolic model of Magnetococcus marinus MC-1. It holds 5 reactions and 6 genes.
The model file names no subsystems; reactions are grouped by the subsystem or pathway that their identifiers have in BiGG, VMH, KEGG or MetaCyc, so a group may be only a fragment of its pathway.

- D-fructose-1-phosphate <=> Glycerone-phosphate + D-Glyceraldehyde in the cytosol. D-Fructose 1-phosphate D-glyceraldehyde-3-phosphate-lyase (EC 4.1.2.13), encoded by MMC1_RS16475.
- NADP + GDP-L-fucose <=> NADPH + H+ + GDP-4-dehydro-D-rhamnose in the cytosol. GDP-L-fucose:NADP+ 4-oxidoreductase (3,5-epimerizing) (EC 1.1.1.271), encoded by MMC1_RS16970.
- D-mannose-6-phosphate <=> D-Mannose1-phosphate in the cytosol. D-Mannose 6-phosphate 1,6-phosphomutase (EC 5.4.2.8), encoded by MMC1_RS01740.
- GDP + D-Mannose1-phosphate <=> Phosphate + GDP-mannose in the cytosol. GDP:D-mannose-1-phosphate guanylyltransferase (EC 2.7.7.22), encoded by MMC1_RS04675.
- GDP-mannose => H2O + GDP-4-dehydro-D-rhamnose in the cytosol. GDP-mannose 4,6-hydro-lyase (GDP-4-dehydro-6-deoxy-D-mannose-forming) (EC 4.2.1.47), encoded by MMC1_RS12460 and MMC1_RS07300.